Cardiolipin Biosynthesis CL(18:0/22:5(4Z,7Z,10Z,13Z,16Z)/22:6(4Z,7Z,10Z,13Z,16Z,19Z)/16:0) (SMP0290901)

Organism: Mus musculus
Category: Metabolite Pathway / Metabolic

Summary
Cardiolipin (CL) is an important component of the inner mitochondrial membrane where it constitutes about 20% of the total lipid composition. It is essential for the optimal function of numerous enzymes that are involved in mitochondrial energy metabolism (Wikipedia). Cardiolipin biosynthesis occurs mainly in the mitochondria, but there also exists an alternative synthesis route for CDP-diacylglycerol that takes place in the endoplasmic reticulum. This second route may supplement this pathway. All membrane-localized enzymes are coloured dark green in the image. First, dihydroxyacetone phosphate (or glycerone phosphate) from glycolysis is used by the cytosolic enzyme glycerol-3-phosphate dehydrogenase [NAD(+)] to synthesize sn-glycerol 3-phosphate. Second, the mitochondrial outer membrane enzyme glycerol-3-phosphate acyltransferase esterifies an acyl-group to the sn-1 position of sn-glycerol 3-phosphate to form 1-acyl-sn-glycerol 3-phosphate (lysophosphatidic acid or LPA). Third, the enzyme 1-acyl-sn-glycerol-3-phosphate acyltransferase converts LPA into phosphatidic acid (PA or 1,2-diacyl-sn-glycerol 3-phosphate) by esterifying an acyl-group to the sn-2 position of the glycerol backbone. PA is then transferred to the inner mitochondrial membrane to continue cardiolipin synthesis. Fourth, magnesium-dependent phosphatidate cytidylyltransferase catalyzes the conversion of PA into CDP-diacylglycerol. Fifth, CDP-diacylglycerol--glycerol-3-phosphate 3-phosphatidyltransferase synthesizes phosphatidylglycerophosphate (PGP). Sixth, phosphatidylglycerophosphatase and protein-tyrosine phosphatase dephosphorylates PGP to form phosphatidylglycerol (PG). Last, cardiolipin synthase catalyzes the synthesis of cardiolipin by transferring a phosphatidyl group from a second CDP-diacylglycerol to PG. It requires a divalent metal cation cofactor.

Proteins
Glycerol-3-phosphate dehydrogenase [NAD(+)], cytoplasmic (Gpd1, P13707); Glycerol-3-phosphate dehydrogenase [NAD(+)], cytoplasmic (Gpd1, Q5DTS5); 1-Acyl-sn-glycerol-3-phosphate acyltransferase epsilon (Agpat5, Q9D1E8); 1-acyl-sn-glycerol-3-phosphate acyltransferase epsilon (Agpat5, Q8CGN6); Phosphatidate cytidylyltransferase 2 (Cds2, Q99L43); Phosphatidate cytidylyltransferase 2 (Cds2, Q6NSU1); CDP-diacylglycerol--glycerol-3-phosphate 3-phosphatidyltransferase, mitochondrial (Pgs1, Q8BHF7); CDP-diacylglycerol--glycerol-3-phosphate 3-phosphatidyltransferase, mitochondrial (Pgs1, Q8R4R7); Phosphatidylglycerophosphatase and protein-tyrosine phosphatase 1 (Ptpmt1, Q66GT5); Phosphatidylglycerophosphatase and protein-tyrosine phosphatase 1 (Ptpmt1, Q9D622); Glycerol-3-phosphate acyltransferase; Cardiolipin synthase

Genes in the diagram
Gpam, Crls1

Metabolites
CDP-DG(18:0/22:5(4Z,7Z,10Z,13Z,16Z)); CDP-DG(22:6(4Z,7Z,10Z,13Z,16Z,19Z)/16:0); Coenzyme A; Cytidine monophosphate; Cytidine triphosphate; Dihydroxyacetone phosphate; Glycerol 3-phosphate; Heptadecanoyl-CoA; Hydrogen Ion; LysoPA(18:0/0:0); NAD; NADH; Osbondoyl-CoA; PA(18:0/22:5(4Z,7Z,10Z,13Z,16Z)); PG(16:0/16:0); PGP(18:0/22:5(4Z,7Z,10Z,13Z,16Z)); Phosphate; Pyrophosphate; Water

Reactions among these elements
1. Dihydroxyacetone phosphate + NADH => Glycerol 3-phosphate + NAD; catalyst: Glycerol-3-phosphate dehydrogenase [NAD(+)], cytoplasmic (Gpd1)
2. LysoPA(18:0/0:0) + Osbondoyl-CoA => PA(18:0/22:5(4Z,7Z,10Z,13Z,16Z)) + Coenzyme A; catalyst: 1-Acyl-sn-glycerol-3-phosphate acyltransferase epsilon (Agpat5)
3. Cytidine triphosphate + PA(18:0/22:5(4Z,7Z,10Z,13Z,16Z)) => Pyrophosphate + CDP-DG(18:0/22:5(4Z,7Z,10Z,13Z,16Z)); catalyst: Phosphatidate cytidylyltransferase 2 (Cds2)
4. CDP-DG(18:0/22:5(4Z,7Z,10Z,13Z,16Z)) + Glycerol 3-phosphate => PGP(18:0/22:5(4Z,7Z,10Z,13Z,16Z)) + Cytidine monophosphate; catalyst: CDP-diacylglycerol--glycerol-3-phosphate 3-phosphatidyltransferase, mitochondrial (Pgs1)

References
PMID 3027100, PMID 3755721, PMID 3015943, PMID 1721057, PMID 16682971, PMID 16141072